Gut microbiome atlas model msp_0019: Steroid hormone biosynthesis
Organism: Bacteroides faecis (metagenomic species pangenome msp_0019)
17 reactions.
The model file names no subsystems; reactions are grouped by the subsystem or pathway that their identifiers have in BiGG, VMH, KEGG or MetaCyc, so a group may be only a fragment of its pathway.

reaction | equation | compartment | EC | gene rule | PMID
rxn01336: Testosterone:NAD+ oxidoreductase | NADH + H+ + Androstenedione => NAD + Testosterone | cytosol | 1.1.1.51, 1.1.1.63, 1.1.1.239 | - | -
rxn01583: 5alpha-pregnane-3,20-dione:NADP+ 5-oxidoreductase | NADPH + H+ + Progesterone => NADP + 5alpha-Pregnane-3,20-dione | cytosol | 1.3.1.30 | - | -
rxn02444: 3beta-Hydroxyandrost-5-en-17-one 3-sulfate sulfohydrolase | H2O + Dehydroepiandrosterone sulfate => Sulfate + H+ + DHA | cytosol | 3.1.6.2 | - | -
rxn14180: Cholesterol-sulfate sulfohydrolase | Sulfate + Cholesterol <=> H2O + Cholesterol sulfate | cytosol | 3.1.6.2 | - | -
rxn14238: Pregnenolone-sulfate sulfohydrolase | Sulfate + Pregnenolone <=> H2O + Pregnenolone sulfate | cytosol | 3.1.6.2 | - | -
rxn02798: Estrone 3-sulfate sulfohydrolase | H2O + Estrone 3-sulfate => Sulfate + H+ + Estrone | cytosol | 3.1.6.1 | - | -
rxn01692: Estradiol-17beta:NAD+ 17-oxidoreductase | NADH + H+ + Estrone => NAD + Estradiol | cytosol | 1.1.1.51, 1.1.1.62 | - | -
rxn01693: Estradiol-17beta:NADP+ 17-oxidoreductase | NADPH + H+ + Estrone => NADP + Estradiol | cytosol | 1.1.1.51, 1.1.1.62 | - | -
rxn03301: Cortolone:NAD+ oxidoreductase | NADH + H+ + Urocortisone => NAD + Cortolone | cytosol | 1.1.1.53 | - | -
rxn03304: Cortol:NAD+ oxidoreductase | NADH + H+ + Urocortisol => NAD + Cortol | cytosol | 1.1.1.53 | - | -
rxn03313: 3alpha,20alpha,21-Trihydroxy-5beta-pregnane-11-one:NAD+ | NADH + H+ + 5beta-Pregnane-3alpha,21-diol-11,20-dione => NAD + 3alpha,20alpha,21-Trihydroxy-5beta-pregnane-11-one | cytosol | 1.1.1.53 | - | -
rxn03316: Pregnanediol:NAD+ oxidoreductase | NADH + H+ + 3alpha-Hydroxy-5beta-pregnane-20-one => NAD + Diol | cytosol | 1.1.1.53 | - | -
rxn14322: 5alpha-Dihydrodeoxycorticosterone:NADP+ 5-oxidoreductase | NADPH + H+ + DOC <=> NADP + Allopregnane-21-ol-3,20-dione | cytosol | 1.3.1.30 | - | -
rxn03200: Estriol:NAD+ 17-oxidoreductase | NADH + H+ + 16alpha-Hydroxyestrone => NAD + Estriol | cytosol | 1.1.1.62 | - | -
rxn03201: Estriol:NADP+ 17-oxidoreductase | NADP + Estriol <=> NADPH + H+ + 16alpha-Hydroxyestrone | cytosol | 1.1.1.62 | - | -
rxn14007: 11beta,17beta-dihydroxy-4-androsten-3-one:NAD+ 17-oxidoreductase | NADH + H+ + 4-Androsten-11beta-ol-3,17-dione => NAD + 11beta-Hydroxytestosterone | cytosol | 1.1.1.62 | - | -
rxn14276: 11beta,17beta-dihydroxy-4-androsten-3-one:NADP+ 17-oxidoreductase | NADP + 11beta-Hydroxytestosterone <=> NADPH + H+ + 4-Androsten-11beta-ol-3,17-dione | cytosol | 1.1.1.62 | - | -